# Cardiolipin Biosynthesis CL(16:1(9Z)/22:5(7Z,10Z,13Z,16Z,19Z)/22:5(4Z,7Z,10Z,13Z,16Z)/18:0) (SMP0078072, PW079088)

Organism: Bos taurus
Category: Metabolic

## Description
Cardiolipin (CL) is an important component of the inner mitochondrial membrane where it constitutes about 20% of the total lipid composition. It is essential for the optimal function of numerous enzymes that are involved in mitochondrial energy metabolism. (Wikipedia) Cardiolipin biosynthesis occurs mainly in the mitochondria, but there also exists an alternative synthesis route for CDP-diacylglycerol that takes place in the endoplasmic reticulum. This second route may supplement this pathway. All membrane-localized enzymes are coloured dark green in the image. First, dihydroxyacetone phosphate (or glycerone phosphate) from glycolysis is used by the cytosolic enzyme glycerol-3-phosphate dehydrogenase [NAD(+)] to synthesize sn-glycerol 3-phosphate. Second, the mitochondrial outer membrane enzyme glycerol-3-phosphate acyltransferase esterifies an acyl-group to the sn-1 position of sn-glycerol 3-phosphate to form 1-acyl-sn-glycerol 3-phosphate (lysophosphatidic acid or LPA). Third, the enzyme 1-acyl-sn-glycerol-3-phosphate acyltransferase converts LPA into phosphatidic acid (PA or 1,2-diacyl-sn-glycerol 3-phosphate) by esterifying an acyl-group to the sn-2 position of the glycerol backbone. PA is then transferred to the inner mitochondrial membrane to continue cardiolipin synthesis. Fourth, magnesium-dependent phosphatidate cytidylyltransferase catalyzes the conversion of PA into CDP-diacylglycerol. Fifth, CDP-diacylglycerol--glycerol-3-phosphate 3-phosphatidyltransferase synthesizes phosphatidylglycerophosphate (PGP). Sixth, phosphatidylglycerophosphatase and protein-tyrosine phosphatase dephosphorylates PGP to form phosphatidylglycerol (PG). Last, cardiolipin synthase catalyzes the synthesis of cardiolipin by transferring a phosphatidyl group from a second CDP-diacylglycerol to PG. It requires a divalent metal cation cofactor.

## Reactions
1. NADH + Dihydroxyacetone phosphate + Hydrogen Ion => NAD + Glycerol 3-phosphate; catalyst: Glycerol-3-phosphate dehydrogenase [NAD(+)], cytoplasmic (GPD1)
2. Palmitoleyl-CoA + Glycerol 3-phosphate => Coenzyme A + LPA(16:1(9Z)/0:0); catalyst: Dihydroxyacetone phosphate acyltransferase (GNPAT)
3. Clupanodonoyl-CoA + LPA(16:1(9Z)/0:0) => Coenzyme A + PA(16:1(9Z)/22:5(7Z,10Z,13Z,16Z,19Z)); catalyst: 1-acyl-sn-glycerol-3-phosphate acyltransferase delta (AGPAT4)
4. Transport: PA(16:1(9Z)/22:5(7Z,10Z,13Z,16Z,19Z)) [Mitochondrial Outer Membrane] => PA(16:1(9Z)/22:5(7Z,10Z,13Z,16Z,19Z)) [Mitochondrial Inner Membrane]
5. PA(16:1(9Z)/22:5(7Z,10Z,13Z,16Z,19Z)) + Cytidine triphosphate => Pyrophosphate + CDP-DG(16:1(9Z)/22:5(7Z,10Z,13Z,16Z,19Z)); catalyst: Phosphatidate cytidylyltransferase 2 (CDS2); EC 2.7.7.41
6. Glycerol 3-phosphate + CDP-DG(16:1(9Z)/22:5(7Z,10Z,13Z,16Z,19Z)) => Cytidine monophosphate + PGP(16:1(9Z)/22:5(7Z,10Z,13Z,16Z,19Z)); catalyst: CDP-diacylglycerol--glycerol-3-phosphate 3-phosphatidyltransferase, mitochondrial (PGS1); EC 2.7.8.5
7. PGP(16:1(9Z)/22:5(7Z,10Z,13Z,16Z,19Z)) + Water => PG(16:1(9Z)/22:5(7Z,10Z,13Z,16Z,19Z)) + Phosphate; catalyst: Protein tyrosine phosphatase, mitochondrial 1 (PTPMT1)
8. CDP-DG(22:5(4Z,7Z,10Z,13Z,16Z)/18:0) + PG(16:1(9Z)/22:5(7Z,10Z,13Z,16Z,19Z)) => Cytidine monophosphate + CL(16:1(9Z)/22:5(7Z,10Z,13Z,16Z,19Z)/22:5(4Z,7Z,10Z,13Z,16Z)/18:0); catalyst: CRLS1 protein (CRLS1)

## Linked pathways
Glycolysis via Dihydroxyacetone phosphate

## Proteins
Glycerol-3-phosphate dehydrogenase [NAD(+)], cytoplasmic (GPD1, Q5EA88); Phosphatidate cytidylyltransferase 2 (CDS2, A0JNC1); Dihydroxyacetone phosphate acyltransferase (GNPAT, A4IF87); CDP-diacylglycerol--glycerol-3-phosphate 3-phosphatidyltransferase, mitochondrial (PGS1, Q2KJ28); CRLS1 protein (CRLS1, A5PJS7); Protein tyrosine phosphatase, mitochondrial 1 (PTPMT1, Q2NKZ7); 1-acyl-sn-glycerol-3-phosphate acyltransferase delta (AGPAT4, Q5E9R2)

## Metabolites
CDP-DG(16:1(9Z)/22:5(7Z,10Z,13Z,16Z,19Z)); CDP-DG(22:5(4Z,7Z,10Z,13Z,16Z)/18:0); CL(16:1(9Z)/22:5(7Z,10Z,13Z,16Z,19Z)/22:5(4Z,7Z,10Z,13Z,16Z)/18:0); Clupanodonoyl-CoA; Coenzyme A; Cytidine monophosphate; Cytidine triphosphate; Dihydroxyacetone phosphate; Glycerol 3-phosphate; Hydrogen Ion; LPA(16:1(9Z)/0:0); NAD; NADH; PA(16:1(9Z)/22:5(7Z,10Z,13Z,16Z,19Z)); PG(16:1(9Z)/22:5(7Z,10Z,13Z,16Z,19Z)); PGP(16:1(9Z)/22:5(7Z,10Z,13Z,16Z,19Z)); Palmitoleyl-CoA; Phosphate; Pyrophosphate; Water